One subsystem of AGORA2 Parabacteroides sp D25, a genome-scale metabolic model of Parabacteroides sp D25, version 2.01: 18 reactions and 30 genes.
Reactions are grouped by the subsystem they have in other AGORA2 strains.

1. Hexosaminidase, EC 3.2.1.52
   N,N-diacetylchitobiose + H2O ⇌ 2 N-acetyl-D-glucosamine  (cytoplasm)
   Genes: HMPREF0999_RS11980 or HMPREF0999_RS07390 or HMPREF0999_RS20395 or HMPREF0999_RS17160 or HMPREF0999_RS01970 or HMPREF0999_RS20355 or HMPREF0999_RS00670 or HMPREF0999_RS06485

2. N-Acetylglucosamine 2-Epimerase, EC 5.1.3.8
   N-acetyl-D-glucosamine ⇌ N-acetyl-D-mannosamine  (cytoplasm)
   Genes: HMPREF0999_RS06510 or HMPREF0999_RS20435

3. N-acetylneuraminate synthase, EC 2.5.1.56, 4.1.3.19
   N-acetyl-D-mannosamine + H2O + Phosphoenolpyruvate → N-acetylneuraminate + phosphate  (cytoplasm)
   Genes: HMPREF0999_RS19870

4. N-Acetylneuraminate lyase, EC 4.1.3.3
   N-acetylneuraminate → N-acetyl-D-mannosamine + Pyruvate  (cytoplasm)
   Genes: HMPREF0999_RS06515

5. UDP-N-acetyl-D-glucosamine 2-epimerase (Hydrolysis), EC 3.2.1.183, 5.1.3.14, 5.1.3.7
   H2O + UDP-N-acetyl-alpha-D-glucosamine(2-) ⇌ N-acetyl-D-mannosamine + H+ + UDP  (cytoplasm)
   Genes: HMPREF0999_RS12385 or HMPREF0999_RS15495

6. CMP Sialic Acid Synthase, EC 2.7.7.43
   N-acetylneuraminate + CTP → CMP-N-acetyl-beta-neuraminate(2-) + Diphosphate  (cytoplasm)
   Genes: HMPREF0999_RS19860

7. N-acetylmannosamine 6-phosphate epimerase, EC 5.1.3.9
   N-acetyl-D-mannosamine 6-phosphate(2-) ⇌ N-acetyl-D-glucosamine 6-phosphate(2-)  (cytoplasm)
   Genes: HMPREF0999_RS09850

8. N-Acetylglucosamine-6-Phosphate Deacetylase, EC 3.5.1.25
   N-acetyl-D-glucosamine 6-phosphate(2-) + H2O → Acetate + D-Glucosamine 6-phosphate  (cytoplasm)
   Genes: HMPREF0999_RS18045 or HMPREF0999_RS18040 or HMPREF0999_RS03880

9. Glucosamine-6-Phosphate Deaminase, EC 3.5.99.6
   D-Glucosamine 6-phosphate + H2O → D-Fructose 6-phosphate + Ammonium  (cytoplasm)
   Genes: HMPREF0999_RS14390 or HMPREF0999_RS18050 or HMPREF0999_RS06795

10. Glutamine-Fructose-6-Phosphate Transaminase, EC 2.6.1.16
   D-Fructose 6-phosphate + L-glutamine → D-Glucosamine 6-phosphate + L-glutamate  (cytoplasm)

11. CDPglucose 4,6-hydro-lyase, EC 4.2.1.45
   CDPglucose → CDP-4-dehydro-6-deoxy-D-glucose + H2O  (cytoplasm)
   Genes: HMPREF0999_RS20205 or HMPREF0999_RS01500

12. UDP-N-Acetylglucosamine Diphosphorylase, EC 2.7.7.23
   N-Acetyl-D-glucosamine 1-phosphate + H+ + UTP → Diphosphate + UDP-N-acetyl-alpha-D-glucosamine(2-)  (cytoplasm)

13. UDP-N-acetylglucosamine 2-epimerase, EC 5.1.3.14
   UDP-N-acetyl-alpha-D-glucosamine(2-) ⇌ UDP-N-acetyl-D-mannosamine  (cytoplasm)
   Genes: HMPREF0999_RS12385 or HMPREF0999_RS15495

14. UDP-N-acetyl-D-mannosamine oxidoreductase, EC 1.1.1.336
   H2O + 2 NAD+ + UDP-N-acetyl-D-mannosamine → 3 H+ + 2 NADH + UDP-N-acetyl-D-mannosaminouronate  (cytoplasm)
   Genes: HMPREF0999_RS15490

15. UDP-N-Acetylglucosamine 4-Epimerase, EC 5.1.3.7
   UDP-N-acetyl-alpha-D-glucosamine(2-) ⇌ UDP-N-acetyl-D-galactosamine(2-)  (cytoplasm)
   Genes: HMPREF0999_RS15210

16. UDP-N-acetylglucosamine acyltransferase, EC 2.3.1.129
   (R)-3-Hydroxytetradecanoyl-[acyl-carrier protein] + UDP-N-acetyl-alpha-D-glucosamine(2-) ⇌ acyl carrier protein + UDP-3-O-(3-hydroxytetradecanoyl)-N-acetylglucosamine  (cytoplasm)
   Genes: HMPREF0999_RS14660 or HMPREF0999_RS08700

17. UDP-N-acetylglucosamine 1-carboxyvinyltransferase (EC 2.5.1.7)
   Phosphoenolpyruvate + UDP-N-acetyl-alpha-D-glucosamine(2-) ⇌ phosphate + UDP-N-acetyl-3-O-(1-carboxyvinyl)-D-glucosamine  (cytoplasm)
   Genes: HMPREF0999_RS15045

18. UDPgalactopyranose mutase, EC 5.4.99.9
   UDP-D-galactose(2-) → UDP-D-galacto-1,4-furanose  (cytoplasm)
   Genes: HMPREF0999_RS18365

Subsystem: Aminosugar metabolism